Lysine metabolism in Silanimonas lenta DSM 16282
Subsystem of AGORA 1.03 Silanimonas lenta DSM 16282, a genome-scale metabolic model of Silanimonas lenta DSM 16282. It holds 10 reactions and 8 genes.

1. Lysine biosynthesis AAA pathway 2/AcetylCoA to Lysine
   N2-Acetyl-L-aminoadipyl-delta-phosphate + NADPH => N2-Acetyl-L-aminoadipate semialdehyde + NADP+ + phosphate  (cytosol)
   Genes: g.207277.CDS.1090

2. N-acetyl-L,L-diaminopimelate deacetylase, EC 3.5.1.47
   H2O + N6-Acetyl-LL-2,6-diaminoheptanedioate <=> LL-2,6-Diaminoheptanedioate + acetate  (cytosol)
   Genes: g.207277.CDS.886

3. L,L-diaminopimelate aminotransferase
   LL-2,6-Diaminoheptanedioate + 2-Oxoglutarate <=> L-glutamate(1-) + H2O + H+ + 2,3,4,5-Tetrahydrodipicolinate  (cytosol)

4. tetrahydrodipicolinate succinylase, EC 2.3.1.117
   H2O + Succinyl-CoA + 2,3,4,5-Tetrahydrodipicolinate => CoA + N-Succinyl-2-L-amino-6-oxoheptanedioate  (cytosol)
   Genes: g.207277.CDS.1908 or g.207277.CDS.1908

5. diaminopimelate epimerase, EC 5.1.1.7
   LL-2,6-Diaminoheptanedioate <=> meso-2,6-Diaminoheptanedioate  (cytosol)
   Genes: g.207277.CDS.803

6. diaminopimelate decarboxylase, EC 4.1.1.20
   meso-2,6-Diaminoheptanedioate + H+ => CO2 + L-lysinium(1+)  (cytosol)
   Genes: g.207277.CDS.1533

7. dihydrodipicolinate synthase
   L-Aspartate 4-semialdehyde + pyruvate => 2,3-Dihydrodipicolinate + 2 H2O + H+  (cytosol)
   Genes: g.207277.CDS.1365

8. dihydrodipicolinate reductase (NADPH), EC 1.3.1.26
   2,3-Dihydrodipicolinate + H+ + NADPH => NADP+ + 2,3,4,5-Tetrahydrodipicolinate  (cytosol)
   Genes: g.207277.CDS.391

9. L-2-Amino-6-oxopimelate conversion to 2,3,4,5-Tetrahydrodipicolinate (spontaneous)
   L-2-Amino-6-oxopimelate => H2O + H+ + 2,3,4,5-Tetrahydrodipicolinate  (cytosol)
   Genes: unknown gene

10. succinyl-diaminopimelate desuccinylase, EC 3.5.1.18
   H2O + N-Succinyl-LL-2,6-diaminoheptanedioate => LL-2,6-Diaminoheptanedioate + Succinate  (cytosol)
   Genes: g.207277.CDS.1887

Genes: g.207277.CDS.1090, g.207277.CDS.886, g.207277.CDS.1533, g.207277.CDS.803, g.207277.CDS.391, g.207277.CDS.1365, g.207277.CDS.1887, g.207277.CDS.1908